SRR9219823.asm1 (Gibbons-Lab/2021_microbiome_course_data): Cofactor and Prosthetic Group Metabolism
Organism: an organism or community that the file does not name
22 reactions and 28 genes.
The model file names no subsystems; reactions are grouped by the subsystem or pathway that their identifiers have in BiGG, VMH, KEGG or MetaCyc, so a group may be only a fragment of its pathway.

1. Alkaline phosphatase (Dihydroneopterin) (AKP1_2)
   2-Amino-4-hydroxy-6-(erythro-1,2,3-trihydroxypropyl)dihydropteridine triphosphate + 3 H2O => Dihydroneopterin + 2 H+ + 3 Phosphate  (cytosol)
   Genes: k141_103_10

2. GTP cyclohydrolase II (GTPCII_1)
   GTP + 3 H2O => 2 5 Diamino 6 hydroxy 4 5 phosphoribosylamino pyrimidine + Formate + 2 H+ + Diphosphate  (cytosol)
   Genes: k141_136_7

3. ATP:GTP 3'-diphosphotransferase (GTPDPK_1), EC 2.7.6.5
   ATP + GTP => AMP + Guanosine 3'-diphosphate 5'-triphosphate + H+  (cytosol)
   Genes: k141_62_54

4. Hydroxymethylpyrimidine kinase (ATP) (HMPK1_1)
   4-Amino-5-hydroxymethyl-2-methylpyrimidine + ATP => 4-Amino-2-methyl-5-phosphomethylpyrimidine + ADP + H+  (cytosol)
   Genes: k141_102_38

5. 6-hydroxymethyl-dihydropterin pyrophosphokinase (HPPK2_1)
   6-hydroxymethyl dihydropterin + ATP => 6-hydroxymethyl-dihydropterin pyrophosphate + AMP + H+  (cytosol)
   Genes: k141_83_3

6. Lipoate-ATP adenylate transferase (LIPATPT_2)
   ATP + H+ + Lipoate => Lipoyl-AMP + Diphosphate  (cytosol)
   Genes: k141_47_156

7. Nicotinamide ribonucleotide phosphohydrolase (NMNHYD_1)
   H2O + NMN => Phosphate + N Ribosylnicotinamide  (cytosol)
   Genes: k141_53_27

8. Purine-nucleoside phosphorylase (PNP_1)
   Phosphate + N Ribosylnicotinamide <=> Nicotinamide + Alpha-D-Ribose 1-phosphate + H+  (cytosol)
   Genes: k141_47_158

9. Nucleotide phosphatase (NP1_1)
   Nicotinate D-ribonucleoside + Phosphate <=> Nicotinate + Alpha-D-Ribose 1-phosphate + H+  (cytosol)
   Genes: k141_47_158

10. Pantothenate synthase (PANTS_1)
   Beta-Alanine + ATP + (R)-Pantoate => AMP + (R)-Pantothenate + Diphosphate + H+  (cytosol)
   Genes: k141_47_7

11. Phosphopantothenate-cysteine ligase (PPNCL2_1)
   D-4'-Phosphopantothenate + CTP + L-Cysteine => N-((R)-4-Phosphopantothenoyl)-L-cysteine + CMP + Diphosphate + H+  (cytosol)
   Genes: k141_62_43

12. Pyridoxal kinase (PYDXK_1)
   ATP + Pyridoxal => ADP + Pyridoxal 5'-phosphate + H+  (cytosol)
   Genes: k141_102_38

13. Riboflavin synthase (RBFSa_1)
   4-(1-D-Ribitylamino)-5-aminouracil + 3,4-dihydroxy-2-butanone 4-phosphate => 6,7-Dimethyl-8-(1-D-ribityl)lumazine + 2 H2O + Phosphate  (cytosol)
   Genes: k141_29_85

14. Staphyloferrin A Mediated Iron Acquisition (SMIA1)
   Fe2+ + Staphyloferrin A <=> Iron bound extracellular staphyloferrin A  (extracellular space)
   Genes: k141_133_14 and k141_157_33 and k141_157_35

15. Staphyloferrin B Mediated Iron Acquisition (SMIB1)
   Fe2+ + Staphyloferrin B <=> Iron bound extracellular staphyloferrin B  (extracellular space)
   Genes: k141_133_14 and k141_157_33 and k141_157_35

16. Superoxide dismutase (SPODM_1)
   2 Superoxide anion + 2 H+ => Hydrogen peroxide + O2  (cytosol)
   Genes: k141_43_60

17. Hydrogen peroxide reductase (thioredoxin) (THIORDXi), EC 1.11.1.15, 1.11.1.16
   Hydrogen peroxide + Reduced thioredoxin => 2 H2O + Oxidized thioredoxin  (cytosol)
   Genes: k141_157_51 or k141_86_16 or k141_94_198 or (k141_101_41 and k141_104_117) or (k141_104_117 and k141_124_24) or (k141_104_117 and k141_86_16) or (k141_157_51 and k141_86_16) or (k141_101_41 and k141_157_51 and k141_157_52) or (k141_157_51 and k141_157_52 and k141_86_16)

18. Thiazole phosphate synthesis (THZPSN_1)
   ATP + L-Cysteine + 1-deoxy-D-xylulose 5-phosphate + L-Tyrosine => 4-Hydroxy-benzyl alcohol + 4-Methyl-5-(2-phosphoethyl)-thiazole + L-Alanine + AMP + CO2 + H2O + Diphosphate + H+  (cytosol)
   Genes: k141_104_172

19. Uroporphyrinogen methyltransferase (UPP3MT_3)
   2 S-Adenosyl-L-methionine + Uroporphyrinogen III => 2 S-Adenosyl-L-homocysteine + Dihydrosirohydrochlorin + H+  (cytosol)
   Genes: k141_140_57

20. Glycine-cleavage complex (GCCa_1)
   GcvH N6-(lipoyl)lysine + Glycine + H+ => CO2 + S-Aminomethyldihydrolipoylprotein (gcvH)  (cytosol)
   Genes: k141_46_66 and k141_46_67

21. Glycine cleavage complex (GCCb_1)
   S-Aminomethyldihydrolipoylprotein (gcvH) + 5,6,7,8-Tetrahydrofolate => Dihydrolipolprotein (gcvH) + 5,10-Methylenetetrahydrofolate + Ammonium  (cytosol)
   Genes: k141_46_67 and k141_46_68

22. Glycine-cleavage complex (GCCc_1)
   Dihydrolipolprotein (gcvH) + NAD+ <=> GcvH N6-(lipoyl)lysine + H+ + NADH  (cytosol)
   Genes: k141_46_67 and k141_47_25

Genes: k141_103_10, k141_46_66, k141_46_67, k141_46_68, k141_47_25, k141_136_7, k141_62_54, k141_102_38, k141_83_3, k141_47_156, k141_53_27, k141_47_158, k141_47_7, k141_62_43, k141_29_85, k141_133_14, k141_157_33, k141_157_35, k141_43_60, k141_157_51, k141_86_16, k141_94_198, k141_101_41, k141_104_117, k141_124_24, k141_157_52, k141_104_172, k141_140_57